A KEGG organism pathway
Organism: Bacillus sp. NSP9.1 (Prokaryotes > Bacteria > Bacilli > Bacillus)
The steps and any description are KEGG's general ones. This genome's genes are matched to them by orthology.
Only part of this genome's gene assignments is listed here.

## Reaction sequence 1
(1) L-Serine => O-Acetyl-L-serine. L-Serine + Acetyl-CoA <=> O-Acetyl-L-serine + CoA (R00586, EC 2.3.1.30). Catalysed by serine O-acetyltransferase: cysE (M654_023315).
(2) O-Acetyl-L-serine + Hydrogen sulfide => L-Cysteine. O-Acetyl-L-serine + Hydrogen sulfide <=> L-Cysteine + Acetate (R00897, EC 2.5.1.47). Catalysed by cysteine synthase: cysK (M654_000050), cysK (M654_018245).

## Reaction sequence 2 (genes listed for only part of it)
(1) D-Ribulose 5-phosphate + Formaldehyde <=> D-arabino-Hex-3-ulose 6-phosphate (R05338, EC 4.1.2.43). Catalysed by 3-hexulose-6-phosphate synthase: hxlA (M654_003770), hxlA (M654_006750).
(2) D-arabino-Hex-3-ulose 6-phosphate <=> D-Fructose 6-phosphate. Reaction R05339.
(3) D-Fructose 6-phosphate => D-Fructose 1,6-bisphosphate. ATP + D-Fructose 6-phosphate <=> ADP + D-Fructose 1,6-bisphosphate (R00756, EC 2.7.1.11). Catalysed by 6-phosphofructokinase 1: pfkA (M654_017880).
(4) D-Fructose 1,6-bisphosphate <=> D-Glyceraldehyde 3-phosphate. Reaction R01068.

## Reaction sequence 3 (genes listed for only part of it)
(1) Oxaloacetate + Acetyl-CoA <=> Citrate. Citrate + CoA <=> Acetyl-CoA + H2O + Oxaloacetate (R00351, EC 2.3.3.5). Catalysed by 2-methylcitrate synthase: citZ (M654_017855).
(2) Citrate => Isocitrate. Reaction R01325 then R01900 or R01324.
(3) Isocitrate => 2-Oxoglutarate. Isocitrate + NADP+ <=> Oxalosuccinate + NADPH + H+ (R01899, EC 1.1.1.42). Catalysed by isocitrate dehydrogenase: icd (M654_017850). Then: Oxalosuccinate <=> 2-Oxoglutarate + CO2 (R00268, EC 1.1.1.42). Catalysed by isocitrate dehydrogenase: icd. Alternatively: Isocitrate + NADP+ <=> 2-Oxoglutarate + CO2 + NADPH + H+ (R00267, EC 1.1.1.42). Catalysed by isocitrate dehydrogenase: icd.

## Reaction sequence 4 (genes listed for only part of it)
(1) Glycine + Lipoylprotein => [Protein]-S8-aminomethyldihydrolipoyllysine + CO2. Reaction R03425.
(2) [Protein]-S8-aminomethyldihydrolipoyllysine + Tetrahydrofolate <=> Dihydrolipoylprotein + 5,10-Methylenetetrahydrofolate + Ammonia (R04125, EC 2.1.2.10). Catalysed by glycine cleavage system T protein (aminomethyltransferase): gcvT (M654_015705).
(3) Dihydrolipoylprotein => Lipoylprotein. Dihydrolipoylprotein + NAD+ <=> Lipoylprotein + NADH + H+ (R03815, EC 1.8.1.4). Catalysed by dihydrolipoyl dehydrogenase: lpdA (M654_010245), lpdA (M654_015465).
(4) From the substrate of step 2: Glycine + Tetrahydrofolate => Ammonia + 5,10-Methylenetetrahydrofolate. Glycine + Tetrahydrofolate + NAD+ <=> 5,10-Methylenetetrahydrofolate + Ammonia + CO2 + NADH + H+ (R01221, EC 1.4.1.27). Catalysed by dihydrolipoyl dehydrogenase: lpdA; glycine cleavage system T protein (aminomethyltransferase): gcvT; glycine cleavage system H protein: gcvH (M654_004795).

## Reaction sequence 5 (genes listed for only part of it)
(1) beta-D-Glucose 6-phosphate => D-Glucono-1,5-lactone 6-phosphate. Reaction R02736 or R10907.
(2) D-Glucono-1,5-lactone 6-phosphate => 6-Phospho-D-gluconate. Reaction R02035.
(3) 6-Phospho-D-gluconate => D-Ribulose 5-phosphate. 6-Phospho-D-gluconate + NADP+ <=> D-Ribulose 5-phosphate + CO2 + NADPH + H+ (R01528, EC 1.1.1.44). Catalysed by 6-phosphogluconate dehydrogenase: gnd (M654_000955), gnd (M654_006805), gndA (M654_015385). Alternatively: 6-Phospho-D-gluconate + NAD+ <=> D-Ribulose 5-phosphate + CO2 + NADH + H+ (R10221, EC 1.1.1.343). Catalysed by 6-phosphogluconate dehydrogenase: gnd, gndA.

## Further reactions
- Acetyl-CoA => Malonyl-CoA. ATP + Acetyl-CoA + HCO3- <=> ADP + Orthophosphate + Malonyl-CoA (R00742, EC 6.4.1.2). Catalysed by acetyl-CoA carboxylase, biotin carboxylase subunit: accC (M654_015575); acetyl-CoA carboxylase carboxyl transferase subunit beta: accD (M654_017890).
- Succinate <=> Fumarate. Quinone + Succinate <=> Hydroquinone + Fumarate (R02164, EC 1.3.5.1). Catalysed by succinate dehydrogenase iron-sulfur subunit: sdhB (M654_017530).
- Fumarate <=> (S)-Malate. (S)-Malate <=> Fumarate + H2O (R01082, EC 4.2.1.2). Catalysed by fumarate hydratase, class II: fumC (M654_004680).
- Succinate <=> Succinyl-CoA. ATP + Succinate + CoA <=> ADP + Orthophosphate + Succinyl-CoA (R00405, EC 6.2.1.5). Catalysed by succinyl-CoA synthetase alpha subunit: sucD (M654_010990); succinyl-CoA synthetase beta subunit: sucC (M654_010985).
- 3-Phospho-D-glyceroyl phosphate <=> D-Glyceraldehyde 3-phosphate. D-Glyceraldehyde 3-phosphate + Orthophosphate + NAD+ <=> 3-Phospho-D-glyceroyl phosphate + NADH + H+ (R01061, EC 1.2.1.12). Catalysed by glyceraldehyde 3-phosphate dehydrogenase (phosphorylating): gap (M654_004050).
- D-Fructose 1,6-bisphosphate => D-Fructose 6-phosphate. D-Fructose 1,6-bisphosphate + H2O <=> D-Fructose 6-phosphate + Orthophosphate (R00762, EC 3.1.3.11). Catalysed by fructose-1,6-bisphosphatase II: glpX (M654_002590).
- Pyruvate => Oxaloacetate. ATP + Pyruvate + HCO3- <=> ADP + Orthophosphate + Oxaloacetate (R00344, EC 6.4.1.1). Catalysed by pyruvate carboxylase: pyc (M654_010370).
- Phosphoenolpyruvate => Pyruvate. ATP + Pyruvate <=> ADP + Phosphoenolpyruvate (R00200, EC 2.7.1.40). Catalysed by pyruvate kinase: pyk (M654_017875).
- Acetyl phosphate <=> Acetyl-CoA. Acetyl-CoA + Orthophosphate <=> CoA + Acetyl phosphate (R00230, EC 2.3.1.8). Catalysed by phosphate acetyltransferase: pta (M654_002395).
- 10-Formyltetrahydrofolate => 5,10-Methenyltetrahydrofolate. 5,10-Methenyltetrahydrofolate + H2O <=> 10-Formyltetrahydrofolate + H+ (R01655, EC 3.5.4.9). Catalysed by methylenetetrahydrofolate dehydrogenase (NADP+) / methenyltetrahydrofolate cyclohydrolase: folD (M654_015560).
- 5,10-Methenyltetrahydrofolate => 5,10-Methylenetetrahydrofolate. 5,10-Methylenetetrahydrofolate + NADP+ <=> 5,10-Methenyltetrahydrofolate + NADPH (R01220, EC 1.5.1.5). Catalysed by methylenetetrahydrofolate dehydrogenase (NADP+) / methenyltetrahydrofolate cyclohydrolase: folD.
- Oxaloacetate => Phosphoenolpyruvate. ATP + Oxaloacetate <=> ADP + Phosphoenolpyruvate + CO2 (R00341, EC 4.1.1.49). Catalysed by phosphoenolpyruvate carboxykinase (ATP): pckA (M654_018580).
- Isocitrate => Glyoxylate. Isocitrate <=> Succinate + Glyoxylate (R00479, EC 4.1.3.1). Catalysed by isocitrate/methylisocitrate lyase: aceA (M654_001400).
- Pyruvate => Acetyl-CoA. Pyruvate + CoA + NAD+ <=> Acetyl-CoA + CO2 + NADH + H+ (R00209, EC 1.2.1.104). Catalysed by pyruvate dehydrogenase E1 component subunit beta: pdhB (M654_010235); dihydrolipoyl dehydrogenase: lpdA.
- 2-Oxoglutarate => Succinyl-CoA. 2-Oxoglutarate + CoA + NAD+ <=> Succinyl-CoA + CO2 + NADH + H+ (R08549, EC 1.2.1.105). Catalysed by 2-oxoglutarate dehydrogenase E1 component: sucA (M654_013825); dihydrolipoyl dehydrogenase: lpdA; 2-oxoglutarate dehydrogenase E2 component (dihydrolipoamide succinyltransferase): odhB (M654_013820).
- L-Serine => Ammonia + Pyruvate. L-Serine <=> Pyruvate + Ammonia (R00220, EC 4.3.1.19). Catalysed by threonine dehydratase: ilvA (M654_014100).

The pathway described above: Carbon metabolism - Bacillus sp. NSP9.1
KEGG pathway banp01200
Class: Pathway map

Carbon metabolism is the most basic aspect of life. This map presents an overall view of central carbon metabolism, where the number of carbons is shown for each compound denoted by a circle, excluding a cofactor (CoA, CoM, THF, or THMPT) that is replaced by an asterisk. The map contains carbon utilization pathways of glycolysis (map00010), pentose phosphate pathway (map00030), and citrate cycle (map00020), and six known carbon fixation pathways (map00710 and map00720) as well as some pathways of methane metabolism (map00680). The six carbon fixation pathways are: (1) reductive pentose phosphate cycle (Calvin cycle) in plants and cyanobacteria that perform oxygenic photosynthesis, (2) reductive citrate cycle in photosynthetic green sulfur bacteria and some chemolithoautotrophs, (3) 3-hydroxypropionate bi-cycle in photosynthetic green nonsulfur bacteria, two variants of 4-hydroxybutyrate pathways in Crenarchaeota called (4) hydroxypropionate-hydroxybutyrate cycle and (5) dicarboxylate-hydroxybutyrate cycle, and (6) reductive acetyl-CoA pathway in methanogenic bacteria.

## Modules complete in this genome
- Cysteine biosynthesis, serine => cysteine (M00021)
- Formaldehyde assimilation, ribulose monophosphate pathway (M00345)
- Citrate cycle, first carbon oxidation, oxaloacetate => 2-oxoglutarate (M00010)
- Citrate cycle, second carbon oxidation, 2-oxoglutarate => oxaloacetate (M00011)
- Phosphate acetyltransferase-acetate kinase pathway, acetyl-CoA => acetate (M00579)
